A KEGG organism pathway
Organism: Buchnera aphidicola JF99 (Acyrthosiphon pisum) (Prokaryotes > Bacteria > Enterobacteria > Buchnera)
Genes are placed on KEGG's reference pathway by orthology. The organism may not use every step.

[Genes]
  CWS_00720: endonuclease IV [K01151; EC 3.1.21.2]
  CWS_00320: DNA ligase (NAD+) [K01972; EC 6.5.1.2]
  CWS_02845: A/G-specific adenine glycosylase [K03575; EC 3.2.2.31]
  CWS_00965: uracil-DNA glycosylase [K03648; EC 3.2.2.27]
  CWS_00605: endonuclease III [K10773; EC 3.2.2.-, 4.2.99.18]

The pathway described above: Base excision repair - Buchnera aphidicola JF99 (Acyrthosiphon pisum)
KEGG pathway bajc03410
Class: Genetic Information Processing > Replication and repair
